One subsystem of Cyanothece_SEED_model (itsamit/Synechococcus-PCC11901), a genome-scale metabolic model of an organism or community that the file does not name: 4 reactions and 4 genes.
The model file names no subsystems; reactions are grouped by the subsystem or pathway that their identifiers have in BiGG, VMH, KEGG or MetaCyc, so a group may be only a fragment of its pathway.

1. maltose glucohydrolase, EC 3.2.1.20
   H2O + Maltose => 2 D-Glucose  (cytosol_0)
   Genes: fig_FEK30_RS05705

2. ATP alpha D glucose 1 phosphate adenylyltransferase, EC 2.7.7.27
   ATP + Glucose-1-phosphate + H+ => PPi + ADPglucose  (cytosol_0)
   Genes: fig_FEK30_RS04520

3. 3 phospho D glyceroyl phosphate alpha D glucose 1 phosphate 6 phosphotransferase, EC 2.7.1.106
   H+ + Glucose-1-phosphate + 1,3-Bisphospho-D-glycerate <=> 3-Phosphoglycerate + alpha-D-glucose-1,6-biphosphate  (cytosol_0)
   Genes: fig|6666666.590271.peg.772

4. beta-D-Glucose 1-phosphate 1,6-phosphomutase, EC 5.4.2.6
   beta-D-Glucose 1-phosphate <=> beta-D-Glucose 6-phosphate  (cytosol_0)
   Genes: fig_FEK30_RS05335

Subsystem: Starch and sucrose metabolism